# De Novo Triacylglycerol Biosynthesis TG(22:0/14:1(9Z)/20:4(5Z,8Z,11Z,14Z)) (SMP0019644, PW020519)

Organism: Homo sapiens
Category: Metabolic

## Summary
A triglyceride (TG, triacylglycerol, TAG, or triacylglyceride) is an ester derived from glycerol and three fatty acids. Triglycerides are the main constituents of body fat in humans and other animals, as well as vegetable fat. They are also present in the blood to enable the bidirectional transference of adipose fat and blood glucose from the liver, and are a major component of human skin oils. (Wikipedia) De novo biosynthesis of triglycerides is also known as the phosphatidic acid pathway, and it is mainly associated with the liver and adipose tissue. All membrane-localized enzymes are coloured dark green in the image. First, dihydroxyacetone phosphate (or glycerone phosphate) from glycolysis is used by the cytosolic enzyme glycerol-3-phosphate dehydrogenase [NAD(+)] to synthesize sn-glycerol 3-phosphate. Second, the mitochondrial outer membrane enzyme glycerol-3-phosphate acyltransferase esterifies an acyl-group to the sn-1 position of sn-glycerol 3-phosphate to form 1-acyl-sn-glycerol 3-phosphate (lysophosphatidic acid or LPA). The next three steps are localized to the endoplasmic reticulum membrane. The enzyme 1-acyl-sn-glycerol-3-phosphate acyltransferase converts LPA into phosphatidic acid (1,2-diacyl-sn-glycerol 3-phosphate) by esterifying an acyl-group to the sn-2 position of the glycerol backbone. Next, magnesium-dependent phosphatidate phosphatase catalyzes the conversion of phosphatidic acid into diacylglycerol. Last, the enzyme diacylglycerol O-acyltransferase synthesizes triacylglycerol from diacylglycerol and a fatty acyl-CoA.

## Steps
1. NADH + Dihydroxyacetone phosphate + Hydrogen Ion => NAD + Glycerol 3-phosphate; catalysed by Glycerol-3-phosphate dehydrogenase [NAD(+)], cytoplasmic (GPD1)
2. Docosanoyl-CoA + Glycerol 3-phosphate => Coenzyme A + LPA(22:0/0:0); catalysed by Glycerol-3-phosphate acyltransferase 1, mitochondrial (GPAM)
3. Myristoleoyl-CoA + LPA(22:0/0:0) => Coenzyme A + PA(22:0/14:1(9Z)); catalysed by 1-acyl-sn-glycerol-3-phosphate acyltransferase alpha (AGPAT1)
4. PA(22:0/14:1(9Z)) + Water => DG(22:0/14:1(9Z)/0:0) + Phosphate; catalysed by Phosphatidate phosphatase LPIN1 (LPIN1)
5. DG(22:0/14:1(9Z)/0:0) + Arachidonyl-CoA => TG(22:0/14:1(9Z)/20:4(5Z,8Z,11Z,14Z)) + Coenzyme A; catalysed by Diacylglycerol O-acyltransferase 1 (DGAT1)

## Linked pathways
Glycolysis via Dihydroxyacetone phosphate

## Proteins
Glycerol-3-phosphate acyltransferase 1, mitochondrial (GPAM, Q9HCL2); Glycerol-3-phosphate dehydrogenase [NAD(+)], cytoplasmic (GPD1, P21695); 1-acyl-sn-glycerol-3-phosphate acyltransferase alpha (AGPAT1, Q99943); Diacylglycerol O-acyltransferase 1 (DGAT1, O75907); Phosphatidate phosphatase LPIN1 (LPIN1, Q14693)

## Metabolites
Arachidonyl-CoA; Coenzyme A; DG(22:0/14:1(9Z)/0:0); Dihydroxyacetone phosphate; Docosanoyl-CoA; Glycerol 3-phosphate; Hydrogen Ion; LPA(22:0/0:0); Myristoleoyl-CoA; NAD; NADH; PA(22:0/14:1(9Z)); Phosphate; TG(22:0/14:1(9Z)/20:4(5Z,8Z,11Z,14Z)); Water

## References
PMID 18238778, PMID 21873652, PMID 16214399, PMID 8944226, PMID 24549054, PMID 7772607, PMID 14702039, PMID 17974005